One subsystem of 34073.0 (lanl/friendlyNets), a genome-scale metabolic model of Variovorax paradoxus: 6 reactions and 4 genes.
The model file names no subsystems; reactions are grouped by the subsystem or pathway that their identifiers have in BiGG, VMH, KEGG or MetaCyc, so a group may be only a fragment of its pathway.

1. 5-demethylubiquinone-8 methyltransferase, EC 2.1.1.64
   2-Octaprenyl-3-methyl-5-hydroxy-6-methoxy-1,4-benzoquinol + S-Adenosyl-L-methionine <=> S-Adenosyl-homocysteine + H+ + Ubiquinol-8  (cytosol)
   Genes: UKI04978.1 or UKI10543.1

2. 2-Octaprenyl-6-methoxy-benzoquinol methylase, EC 2.1.1.201
   2-Octaprenyl-6-methoxy-1,4-benzoquinol + S-Adenosyl-L-methionine <=> 2-Octaprenyl3-methyl-6-methoxy- 1,4-benzoquinol + S-Adenosyl-homocysteine + H+  (cytosol)
   Genes: UKI06462.1

3. 2-octaprenyl-3-methyl-6-methoxy-1,4-benzoquinol hydroxylase, EC 1.14.-.-, 1.14.99.60
   O2 + 2-Octaprenyl3-methyl-6-methoxy- 1,4-benzoquinol + A(H2) => H2O + 2-Octaprenyl-3-methyl-5-hydroxy-6-methoxy-1,4-benzoquinone + an oxidized electron carrier  (cytosol)

4. GTP 7,8-8,9-dihydrolase, EC 3.5.4.16
   H2O + GTP => Formate + H+ + 7,8-Dihydroneopterin 3'-triphosphate  (cytosol)
   Genes: UKI06452.1

5. 1,4-dihydroxy-2-naphthoate octaprenyltransferase, EC 2.5.1.74
   1-4-Dihydroxy-2-naphthoate + Farnesylfarnesylgeraniol => CO2 + PPi + 2-Demethylmenaquinol 8  (cytosol)

6. 2-OCTAPRENYL-6-METHOXYPHENOL-HYDROX-RXN, EC 1.14.13.-
   NADPH + O2 + H+ + 2-Octaprenyl-6-methoxyphenol => H2O + NADP + 2-Octaprenyl-6-methoxy-1,4-benzoquinol  (cytosol)

Genes: UKI04978.1, UKI10543.1, UKI06452.1, UKI06462.1

Subsystem: superpathway of chorismate metabolism